D-Amino acid metabolism - Bacillus subtilis subsp. subtilis AG1839
KEGG pathway bsut00470
Organism: Bacillus subtilis subsp. subtilis AG1839 (Prokaryotes > Bacteria > Bacilli > Bacillus)
The steps and any description are KEGG's general ones. This genome's genes are matched to them by orthology.
Class: Metabolism > Metabolism of other amino acids

[Reactions]
* D-Ornithine <=> 5-Amino-2-oxopentanoic acid. D-Ornithine + 2-Oxo acid <=> 5-Amino-2-oxopentanoic acid + D-Amino acid (R02459, EC 2.6.1.21). Catalysed by D-alanine transaminase: dat (BSUB_01062).
* D-Arginine <=> 5-Guanidino-2-oxopentanoate. D-Arginine + 2-Oxo acid <=> 5-Guanidino-2-oxopentanoate + D-Amino acid (R02924, EC 2.6.1.21). Catalysed by D-alanine transaminase: dat.
* L-Arginine <=> D-Arginine (R00567, EC 5.1.1.10). Catalysed by amino-acid racemase: racX (BSUB_03671).
* L-Alanine <=> D-Alanine (R00401, EC 5.1.1.1). Catalysed by alanine racemase: alrA (BSUB_00507), alrB (BSUB_01896).
* D-Alanine <=> Pyruvate. D-Alanine + 2-Oxoglutarate <=> Pyruvate + D-Glutamate (R01148, EC 2.6.1.21). Catalysed by D-alanine transaminase: dat.
* D-Alanine => D-Alanyl-D-alanine. ATP + 2 D-Alanine <=> ADP + Orthophosphate + D-Alanyl-D-alanine (R01150, EC 6.3.2.4). Catalysed by D-alanine-D-alanine ligase: ddl (BSUB_00499).
* D-Alanine <=> Pyruvate. D-Amino acid + Pyruvate <=> 2-Oxo acid + D-Alanine (R01344, EC 2.6.1.21). Catalysed by D-alanine transaminase: dat.
* D-Alanine => O-D-Alanyl-poly(ribitol phosphate). ATP + D-Alanine + Poly(ribitol phosphate) <=> AMP + Diphosphate + O-D-Alanyl-poly(ribitol phosphate) (R02718, EC 6.1.1.13). Catalysed by D-alanine--poly(phosphoribitol) ligase subunit 1: dltA (BSUB_04089); D-alanine--poly(phosphoribitol) ligase subunit 2: dltC (BSUB_04091).
* L-Glutamine <=> D-Glutamine (R00579, EC 5.1.1.10). Catalysed by amino-acid racemase: racX.
* D-Glutamine => D-Glutamate. D-Glutamine + H2O <=> D-Glutamate + Ammonia (R01579, EC 3.5.1.2). Catalysed by glutaminase: glsA (BSUB_00291), glsB (BSUB_01612); phosphoribosylformylglycinamidine synthase subunit PurQ / glutaminase: purQ (BSUB_00716).
* D-Glutamate => UDP-N-acetylmuramoyl-L-alanyl-D-glutamate. ATP + UDP-N-acetylmuramoyl-L-alanine + D-Glutamate <=> ADP + Orthophosphate + UDP-N-acetylmuramoyl-L-alanyl-D-glutamate (R02783, EC 6.3.2.9). Catalysed by UDP-N-acetylmuramoylalanine--D-glutamate ligase: murD (BSUB_01650).
* N-Acetyl-D-glutamate <=> N-Acetyl-L-glutamate (R13097, EC 5.1.1.25). Catalysed by L-Ala-D/L-Glu epimerase / N-acetyl-D-glutamate racemase: ykfB (BSUB_01415).
* L-Glutamate <=> D-Glutamate (R00260, EC 5.1.1.3). Catalysed by glutamate racemase: yrpC (BSUB_02861), racE (BSUB_03027).
* L-Serine <=> D-Serine (R00589, EC 5.1.1.10). Catalysed by amino-acid racemase: racX.
* D-Serine <=> Pyruvate. D-Serine <=> Pyruvate + Ammonia (R00221, EC 4.3.1.18). Catalysed by D-serine dehydratase: dsdA (BSUB_02550).
* L-Ornithine <=> D-Ornithine (R00672, EC 5.1.1.10). Catalysed by amino-acid racemase: racX.
* D-Phenylalanine <=> Phenylpyruvate. D-Phenylalanine + 2-Oxoglutarate <=> Phenylpyruvate + D-Glutamate (R01582, EC 2.6.1.21). Catalysed by D-alanine transaminase: dat.
* L-Cysteine <=> D-Cysteine (R00903, EC 5.1.1.10). Catalysed by amino-acid racemase: racX.
* LL-2,6-Diaminoheptanedioate <=> meso-2,6-Diaminoheptanedioate (R02735, EC 5.1.1.7). Catalysed by diaminopimelate epimerase: dapF (BSUB_03435).
* meso-2,6-Diaminoheptanedioate => L-Lysine. meso-2,6-Diaminoheptanedioate <=> L-Lysine + CO2 (R00451, EC 4.1.1.20). Catalysed by diaminopimelate decarboxylase: lysA (BSUB_02508).
* L-Lysine <=> D-Lysine (R00460, EC 5.1.1.10). Catalysed by amino-acid racemase: racX.
* D-Lysine => 6-Amino-2-oxohexanoate. D-Lysine + 2-Oxo acid <=> 6-Amino-2-oxohexanoate + D-Amino acid (R02851, EC 2.6.1.21). Catalysed by D-alanine transaminase: dat.
